# Bacterial chemotaxis - Bacillus sp. ABP14
KEGG pathway baap02030
Organism: Bacillus sp. ABP14 (Prokaryotes > Bacteria > Bacilli > Bacillus)
Genes are placed on KEGG's reference pathway by orthology. The organism may not use every step.
Only part of this genome's gene assignments is listed here.
Class: Cellular Processes > Cell motility

Chemotaxis is the process by which cells sense chemical gradients in their environment and then move towards more favorable conditions. In chemotaxis, events at the receptors control autophosphorylation of the CheA histidine kinase, and the phosphohistidine is the substrate for the response regulator CheY, which catalyzes the transfer of the phosphoryl group to a conserved aspartate. The resulting CheY-P can interact with the switch mechanism in the motor. This interaction causes a change in behavior, such as in direction or speed of rotation of flagella.

## Interactions and regulation (reference wiring, genes placed by orthology)
* Key: -> activation, -| inhibition, => induced expression, =| repressed expression, --- binding, -+- dissociation, ..> indirect effect, -/- lost interaction, ... state change.
* BGI23_09855 [mcp]/BGI23_24490 [mcp] -> BGI23_08305 [cheA]

## Genes
* BGI23_08310: flagellar motor switch protein [K02417]
* BGI23_09855: chemotaxis protein [K03406]
* BGI23_24490: chemotaxis protein [K03406]
* BGI23_08305: chemotaxis protein CheA [K03407; EC 2.7.13.3]
